One subsystem of SRR9220161.asm1 (Gibbons-Lab/2021_microbiome_course_data), a genome-scale metabolic model of an organism or community that the file does not name: 8 reactions and 6 genes.
The model file names no subsystems; reactions are grouped by the subsystem or pathway that their identifiers have in BiGG, VMH, KEGG or MetaCyc, so a group may be only a fragment of its pathway.

1. Adenosylcobinamide-phosphate synthase, EC 6.3.1.10
   Adenosyl-cobyric acid + 1-Aminopropan-2-ol + ATP -> Adenosyl cobinamide + ADP + H+ + Phosphate  (cytosol)
   Genes: k141_173_70

2. Adenosylcobinamide-phosphate synthase, EC 6.3.1.10
   Adenosyl-cobyric acid + D-1-Aminopropan-2-ol O-phosphate + ATP -> Adenosyl cobinamide phosphate + ADP + H+ + Phosphate  (cytosol)
   Genes: k141_173_70 or k141_75_33

3. Hydroxymethylpyrimidine kinase (CTP)
   4-Amino-5-hydroxymethyl-2-methylpyrimidine + CTP -> 4-Amino-2-methyl-5-phosphomethylpyrimidine + CDP + H+  (cytosol)
   Genes: k141_246_6

4. Hydroxymethylpyrimidine kinase (UTP)
   4-Amino-5-hydroxymethyl-2-methylpyrimidine + UTP -> 4-Amino-2-methyl-5-phosphomethylpyrimidine + H+ + UDP  (cytosol)
   Genes: k141_246_6

5. Hydroxymethylpyrimidine kinase (GTP)
   4-Amino-5-hydroxymethyl-2-methylpyrimidine + GTP -> 4-Amino-2-methyl-5-phosphomethylpyrimidine + GDP + H+  (cytosol)
   Genes: k141_246_6

6. 5,10-methylenetetrahydrofolate reductase (FADH2), EC 1.7.99.5
   FADH2 + H+ + 5,10-Methylenetetrahydrofolate -> 5-Methyltetrahydrofolate + FAD  (cytosol)
   Genes: k141_84_10

7. Phosphopantothenate-cysteine ligase, EC 6.3.2.5
   D-4'-Phosphopantothenate + CTP + L-Cysteine -> N-((R)-4-Phosphopantothenoyl)-L-cysteine + CDP + H+ + Phosphate  (cytosol)
   Genes: k141_280_27

8. Protoporphyrinogen oxidase (anaerobic, menaquinone)
   3 Menaquinone 8 + Protoporphyrinogen IX -> 3 Menaquinol 8 + Protoporphyrin  (cytosol)
   Genes: k141_77_95

Genes: k141_173_70, k141_75_33, k141_246_6, k141_84_10, k141_280_27, k141_77_95

Subsystem: Vitamins and Cofactor Biosynthesis